Pathway: Microbial metabolism in diverse environments - Rhizobium gallicum bv. gallicum (part 3 of 3)
KEGG pathway rga01120
Organism: Rhizobium gallicum bv. gallicum (Prokaryotes > Bacteria > Alphaproteobacteria > Rhizobium)
Projected from a reference pathway through KEGG orthologs, so not all of it need apply to this organism.

## Further reactions
* UDP-glucose <=> UDP-glucuronate. UDP-glucose + H2O + 2 NAD+ <=> UDP-glucuronate + 2 NADH + 2 H+ (R00286, EC 1.1.1.22). Catalysed by UDPglucose 6-dehydrogenase: rkpK (RGR602_CH02982).
* 4-Carboxy-4-hydroxy-2-oxoadipate <=> Pyruvate + Oxaloacetate. 4-Carboxy-4-hydroxy-2-oxoadipate <=> Oxaloacetate + Pyruvate (R00350, EC 4.1.3.17). Catalysed by 4-hydroxy-4-methyl-2-oxoglutarate aldolase: RGR602_CH03087, RGR602_PC01974, RGR602_PC02302.
* O-Phospho-L-serine <=> L-Serine. O-Phospho-L-serine + H2O <=> L-Serine + Orthophosphate (R00582, EC 3.1.3.3). Catalysed by phosphoserine phosphatase: RGR602_CH02442.
* Ethanol <=> Acetaldehyde. Ethanol + NADP+ <=> Acetaldehyde + NADPH + H+ (R00746, EC 1.1.1.2). Catalysed by alcohol dehydrogenase (NADP+): adhC (RGR602_CH02414).
* Ethanol <=> Acetaldehyde. Ethanol + NAD+ <=> Acetaldehyde + NADH + H+ (R00754, EC 1.1.1.1). Catalysed by alcohol dehydrogenase: RGR602_CH01117; S-(hydroxymethyl)glutathione dehydrogenase / alcohol dehydrogenase: adhI-1, adhI-2, adhI-3, adhI-4.
* D-Fructose 1-phosphate <=> Glycerone phosphate. D-Fructose 1-phosphate <=> Glycerone phosphate + D-Glyceraldehyde (R02568, EC 4.1.2.13). Catalysed by fructose-bisphosphate aldolase, class I: RGR602_CH03403; fructose-bisphosphate aldolase, class II: RGR602_CH03106, RGR602_PA00071, cbbA, RGR602_PC01555; fructose-bisphosphate aldolase, class I: RGR602_PC00516.
* alpha-D-Glucose <=> beta-D-Glucose (R01602, EC 5.1.3.3). Catalysed by aldose 1-epimerase: galM (RGR602_CH03927), RGR602_PC00251.
* D-Glucono-1,5-lactone <=> D-Gluconic acid. D-Glucono-1,5-lactone + H2O <=> D-Gluconic acid (R01519, EC 3.1.1.17). Catalysed by gluconolactonase: RGR602_CH03614, RGR602_PC00533, RGR602_PC00688.
* beta-D-Glucose <=> beta-D-Glucose 6-phosphate. ATP + beta-D-Glucose <=> ADP + beta-D-Glucose 6-phosphate (R01600, EC 2.7.1.2). Catalysed by glucokinase: glk (RGR602_CH00193); glucokinase: RGR602_PC00505.
* alpha-D-Glucose <=> alpha-D-Glucose 6-phosphate. ATP + alpha-D-Glucose <=> ADP + alpha-D-Glucose 6-phosphate (R01786, EC 2.7.1.2). Catalysed by glucokinase: glk; glucokinase: RGR602_PC00505.
* D-Glucose 1-phosphate <=> alpha-D-Glucose 6-phosphate (R00959, EC 5.4.2.2). Catalysed by phosphoglucomutase: pgm (RGR602_CH03500).
* Butanoyl-CoA <=> Crotonoyl-CoA. Butanoyl-CoA + FAD <=> FADH2 + Crotonoyl-CoA (R01175, EC 1.3.8.1). Catalysed by butyryl-CoA dehydrogenase: RGR602_PC01282.
* myo-Inositol <=> 2,4,6/3,5-Pentahydroxycyclohexanone. myo-Inositol + NAD+ <=> 2,4,6/3,5-Pentahydroxycyclohexanone + NADH + H+ (R01183, EC 1.1.1.18). Catalysed by myo-inositol 2-dehydrogenase / D-chiro-inositol 1-dehydrogenase: idhA-1 (RGR602_CH02786), idhA-2 (RGR602_PC00305), iolG (RGR602_PC00463), idhA-3 (RGR602_PC00474).
* 2,4,6/3,5-Pentahydroxycyclohexanone <=> 3D-3,5/4-Trihydroxycyclohexane-1,2-dione. 2,4,6/3,5-Pentahydroxycyclohexanone <=> 3D-3,5/4-Trihydroxycyclohexane-1,2-dione + H2O (R02782, EC 4.2.1.44). Catalysed by inosose dehydratase: iolE-1 (RGR602_CH01266), iolE-2 (RGR602_PC00352), iolE-3 (RGR602_PC00467), iolE-4 (RGR602_PC00473).
* 3D-3,5/4-Trihydroxycyclohexane-1,2-dione <=> 5-Deoxy-D-glucuronate. 3D-3,5/4-Trihydroxycyclohexane-1,2-dione + H2O <=> 5-Deoxy-D-glucuronate (R08603, EC 3.7.1.22). Catalysed by 3D-(3,5/4)-trihydroxycyclohexane-1,2-dione acylhydrolase (decyclizing): iolD-1 (RGR602_CH01267), iolD-2 (RGR602_PC00466).
* 5-Deoxy-D-glucuronate <=> 2-Deoxy-5-keto-D-gluconic acid (R08503, EC 5.3.1.30). Catalysed by 5-deoxy-glucuronate isomerase: iolB-1 (RGR602_CH01265), iolB-2 (RGR602_PC00468), RGR602_PC02346.
* 2-Deoxy-5-keto-D-gluconic acid <=> 2-Deoxy-5-keto-D-gluconic acid 6-phosphate. 2-Deoxy-5-keto-D-gluconic acid + ATP <=> 2-Deoxy-5-keto-D-gluconic acid 6-phosphate + ADP (R05661, EC 2.7.1.92). Catalysed by 5-dehydro-2-deoxygluconokinase: RGR602_CH01268, RGR602_PC00465.
* Benzoyl phosphate <=> Benzoate. Benzoyl phosphate + H2O <=> Benzoate + Orthophosphate (R01421, EC 3.6.1.7). Catalysed by acylphosphatase: acyP (RGR602_PC01919).
* D-Glucuronate <=> D-Fructuronate (R01482, EC 5.3.1.12). Catalysed by glucuronate isomerase: uxaC.
* Pyridoxine <=> Pyridoxal. Pyridoxine + NADP+ <=> Pyridoxal + NADPH + H+ (R01708, EC 1.1.1.65). Catalysed by pyridoxine 4-dehydrogenase: RGR602_PC01741.
* Pyridoxamine <=> Pyridoxal. Pyridoxamine + H2O + Oxygen <=> Pyridoxal + Ammonia + Hydrogen peroxide (R01710, EC 1.4.3.5). Catalysed by pyridoxamine 5'-phosphate oxidase: pdxH (RGR602_CH00992).
* Pyridoxine <=> Pyridoxal. Pyridoxine + Oxygen <=> Pyridoxal + Hydrogen peroxide (R01711, EC 1.4.3.5). Catalysed by pyridoxamine 5'-phosphate oxidase: pdxH.
* L-Homoserine <=> O-Phospho-L-homoserine. ATP + L-Homoserine <=> ADP + O-Phospho-L-homoserine (R01771, EC 2.7.1.39). Catalysed by homoserine kinase type II: thrB (RGR602_CH01008).
* O-Phospho-L-homoserine <=> L-Threonine. O-Phospho-L-homoserine + H2O <=> L-Threonine + Orthophosphate (R01466, EC 4.2.3.1). Catalysed by threonine synthase: thrC (RGR602_CH01029).
* L-Threonine <=> Glycine. L-Threonine <=> Glycine + Acetaldehyde (R00751, EC 4.1.2.48). Catalysed by threonine aldolase: ltaE (RGR602_CH03466).
* L-Homoserine <=> L-Aspartate 4-semialdehyde. L-Homoserine + NAD+ <=> L-Aspartate 4-semialdehyde + NADH + H+ (R01773, EC 1.1.1.3). Catalysed by homoserine dehydrogenase: hom (RGR602_CH01751).
* L-Homoserine <=> L-Aspartate 4-semialdehyde. L-Homoserine + NADP+ <=> L-Aspartate 4-semialdehyde + NADPH + H+ (R01775, EC 1.1.1.3). Catalysed by homoserine dehydrogenase: hom.
* L-Homoserine <=> O-Succinyl-L-homoserine. Succinyl-CoA + L-Homoserine <=> CoA + O-Succinyl-L-homoserine (R01777, EC 2.3.1.46). Catalysed by homoserine O-succinyltransferase/O-acetyltransferase: metA (RGR602_CH03928).
* L-Rhamnose <=> L-Rhamnulose (R02437, EC 5.3.1.14). Catalysed by L-rhamnose isomerase / sugar isomerase: RGR602_PC01034.
* 2-Dehydro-3-deoxy-L-rhamnonate <=> 2,4-Diketo-3-deoxy-L-fuconate. 2-Dehydro-3-deoxy-L-rhamnonate + NAD+ <=> 2,4-Diketo-3-deoxy-L-fuconate + NADH + H+ (R11339, EC 1.1.1.401). Catalysed by 2-dehydro-3-deoxy-L-rhamnonate dehydrogenase (NAD+): RGR602_PC01505.
* D-Mannonate <=> D-Fructuronate. D-Mannonate + NAD+ <=> D-Fructuronate + NADH + H+ (R02454, EC 1.1.1.57). Catalysed by fructuronate reductase: RGR602_CH00097.
* (4R,7R)-4-Isopropenyl-7-methyl-2-oxo-oxepanone <=> (3R)-6-Hydroxy-3-isopropenyl-heptanoate. (4R,7R)-4-Isopropenyl-7-methyl-2-oxo-oxepanone + H2O <=> (3R)-6-Hydroxy-3-isopropenyl-heptanoate (R06390, EC 3.1.1.83). Catalysed by epsilon-lactone hydrolase: RGR602_PC02341.
* epsilon-Caprolactone <=> 6-Hydroxyhexanoic acid. epsilon-Caprolactone + H2O <=> 6-Hydroxyhexanoic acid (R03751, EC 3.1.1.17, 3.1.1.83). Catalysed by gluconolactonase: RGR602_CH03614, RGR602_PC00533, RGR602_PC00688; epsilon-lactone hydrolase: RGR602_PC02341.
* N-Succinyl-LL-2,6-diaminoheptanedioate <=> LL-2,6-Diaminoheptanedioate. N-Succinyl-LL-2,6-diaminoheptanedioate + H2O <=> Succinate + LL-2,6-Diaminoheptanedioate (R02734, EC 3.5.1.18). Catalysed by succinyl-diaminopimelate desuccinylase: dapE (RGR602_CH00446).
* LL-2,6-Diaminoheptanedioate <=> meso-2,6-Diaminoheptanedioate (R02735, EC 5.1.1.7). Catalysed by diaminopimelate epimerase: dapF (RGR602_CH03870).
* meso-2,6-Diaminoheptanedioate <=> L-Lysine. meso-2,6-Diaminoheptanedioate <=> L-Lysine + CO2 (R00451, EC 4.1.1.20). Catalysed by diaminopimelate decarboxylase: lysA (RGR602_CH03719), RGR602_PC00901.
* 2-Carboxy-2,5-dihydro-5-oxofuran-2-acetate <=> 3-Carboxy-cis,cis-muconate (R03307, EC 5.5.1.2). Catalysed by 3-carboxy-cis,cis-muconate cycloisomerase: RGR602_CH00070, pcaB (RGR602_PC00859), RGR602_PC02316.
* 2-Carboxy-2,5-dihydro-5-oxofuran-2-acetate <=> 2-Oxo-2,3-dihydrofuran-5-acetate. 2-Carboxy-2,5-dihydro-5-oxofuran-2-acetate <=> 2-Oxo-2,3-dihydrofuran-5-acetate + CO2 (R03470, EC 4.1.1.44). Catalysed by 4-carboxymuconolactone decarboxylase: RGR602_CH00832, RGR602_PA00107, pcaC-1 (RGR602_PA00142), RGR602_PB00340, RGR602_PC00144, pcaC-2 (RGR602_PC00863).
* 3-Hydroxy-3-(4-methylpent-3-en-1-yl)glutaryl-CoA <=> 7-Methyl-3-oxo-6-octenoyl-CoA. 3-Hydroxy-3-(4-methylpent-3-en-1-yl)glutaryl-CoA <=> 7-Methyl-3-oxo-6-octenoyl-CoA + Acetate (R08090, EC 4.1.3.4). Catalysed by hydroxymethylglutaryl-CoA lyase: RGR602_PC01353.
* (2E)-5-Methylhexa-2,4-dienoyl-CoA <=> 3-Hydroxy-5-methylhex-4-enoyl-CoA. (2E)-5-Methylhexa-2,4-dienoyl-CoA + H2O <=> 3-Hydroxy-5-methylhex-4-enoyl-CoA (R08093, EC 4.2.1.17). Catalysed by enoyl-CoA hydratase: fadB; 3-hydroxyacyl-CoA dehydrogenase / enoyl-CoA hydratase / 3-hydroxybutyryl-CoA epimerase: fadJ.
* 3-Hydroxy-5-methylhex-4-enoyl-CoA <=> 5-Methyl-3-oxo-4-hexenoyl-CoA. 3-Hydroxy-5-methylhex-4-enoyl-CoA + NAD+ <=> 5-Methyl-3-oxo-4-hexenoyl-CoA + NADH + H+ (R08094, EC 1.1.1.35). Catalysed by 3-hydroxyacyl-CoA dehydrogenase / enoyl-CoA hydratase / 3-hydroxybutyryl-CoA epimerase: fadJ.
* 2-Chloromaleylacetate <=> 2-Maleylacetate. 2-Chloromaleylacetate + NADH <=> 2-Maleylacetate + NAD+ + Cl- (R05355, EC 1.3.1.32). Catalysed by maleylacetate reductase: RGR602_PC02270.
* O-Phospho-L-serine <=> 3-Phosphonooxypyruvate. O-Phospho-L-serine + 2-Oxoglutarate <=> 3-Phosphonooxypyruvate + L-Glutamate (R04173, EC 2.6.1.52). Catalysed by phosphoserine aminotransferase: serC (RGR602_CH03352).
* 2,3,4,5-Tetrahydrodipicolinate <=> (2S,4S)-4-Hydroxy-2,3,4,5-tetrahydrodipicolinate. 2,3,4,5-Tetrahydrodipicolinate + NAD+ + H2O <=> (2S,4S)-4-Hydroxy-2,3,4,5-tetrahydrodipicolinate + NADH + H+ (R04198, EC 1.17.1.8). Catalysed by 4-hydroxy-tetrahydrodipicolinate reductase: dapB (RGR602_CH00191).
* 2,3,4,5-Tetrahydrodipicolinate <=> (2S,4S)-4-Hydroxy-2,3,4,5-tetrahydrodipicolinate. 2,3,4,5-Tetrahydrodipicolinate + NADP+ + H2O <=> (2S,4S)-4-Hydroxy-2,3,4,5-tetrahydrodipicolinate + NADPH + H+ (R04199, EC 1.17.1.8). Catalysed by 4-hydroxy-tetrahydrodipicolinate reductase: dapB.
* Protoanemonin <=> cis-Acetylacrylate. Protoanemonin + H2O <=> cis-Acetylacrylate (R05510, EC 3.1.1.45). Catalysed by carboxymethylenebutenolidase: RGR602_CH00854.
* 2-Bromomaleylacetate <=> 2-Maleylacetate. 2-Bromomaleylacetate + NADH + H+ <=> 2-Maleylacetate + NAD+ + Bromide (R07781, EC 1.3.1.32). Catalysed by maleylacetate reductase: RGR602_PC02270.
* 2,3,4,5-Tetrahydrodipicolinate <=> N-Succinyl-2-L-amino-6-oxoheptanedioate. Succinyl-CoA + 2,3,4,5-Tetrahydrodipicolinate + H2O <=> CoA + N-Succinyl-2-L-amino-6-oxoheptanedioate (R04365, EC 2.3.1.117). Catalysed by 2,3,4,5-tetrahydropyridine-2,6-dicarboxylate N-succinyltransferase: dapD (RGR602_CH00447).
* N-Succinyl-LL-2,6-diaminoheptanedioate <=> N-Succinyl-2-L-amino-6-oxoheptanedioate. N-Succinyl-LL-2,6-diaminoheptanedioate + 2-Oxoglutarate <=> N-Succinyl-2-L-amino-6-oxoheptanedioate + L-Glutamate (R04475, EC 2.6.1.17). Catalysed by acetylornithine/N-succinyldiaminopimelate aminotransferase: argD (RGR602_CH00548).
* 4-Carboxy-4-hydroxy-2-oxoadipate <=> (1E,3E)-4-Hydroxybuta-1,3-diene-1,2,4-tricarboxylate. 4-Carboxy-4-hydroxy-2-oxoadipate <=> (1E)-4-Oxobut-1-ene-1,2,4-tricarboxylate + H2O (R04478, EC 4.2.1.83). Catalysed by 4-oxalmesaconate hydratase: RGR602_PC02304.
* cis-4-Carboxymethylenebut-2-en-4-olide <=> 2-Maleylacetate. cis-4-Carboxymethylenebut-2-en-4-olide + H2O <=> 2-Maleylacetate (R03893, EC 3.1.1.45). Catalysed by carboxymethylenebutenolidase: RGR602_CH00854.
* 3-Sulfocatechol <=> 2-Hydroxymuconate. 3-Sulfocatechol + Oxygen + H2O <=> 2-Hydroxymuconate + Sulfite (R07795, EC 1.13.11.2). Catalysed by catechol 2,3-dioxygenase: RGR602_CH01156.
* Chloroacetaldehyde <=> Chloroacetic acid. Chloroacetaldehyde + NAD+ + H2O <=> Chloroacetic acid + NADH + H+ (R05286, EC 1.2.1.3). Catalysed by aldehyde dehydrogenase (NAD+): RGR602_CH00669.
* Chloroacetic acid <=> Glycolate. Chloroacetic acid + H2O <=> Glycolate + Hydrochloric acid (R05287, EC 3.8.1.2). Catalysed by 2-haloacid dehalogenase: RGR602_CH00643, RGR602_CH00662, RGR602_CH01037, RGR602_PA00060.
* trans-3-Chloro-2-propene-1-ol <=> trans-3-Chloroallyl aldehyde. trans-3-Chloro-2-propene-1-ol + NAD+ <=> trans-3-Chloroallyl aldehyde + NADH + H+ (R05233, EC 1.1.1.1). Catalysed by alcohol dehydrogenase: RGR602_CH01117; S-(hydroxymethyl)glutathione dehydrogenase / alcohol dehydrogenase: adhI-1, adhI-2, adhI-3, adhI-4.
* trans-3-Chloroallyl aldehyde <=> trans-3-Chloroacrylic acid. trans-3-Chloroallyl aldehyde + H2O <=> trans-3-Chloroacrylic acid + 2 H+ (R05237, EC 1.2.1.3). Catalysed by aldehyde dehydrogenase (NAD+): RGR602_CH00669.
* cis-3-Chloro-2-propene-1-ol <=> cis-3-Chloroallyl aldehyde. cis-3-Chloro-2-propene-1-ol + NAD+ <=> cis-3-Chloroallyl aldehyde + NADH + H+ (R05234, EC 1.1.1.1). Catalysed by alcohol dehydrogenase: RGR602_CH01117; S-(hydroxymethyl)glutathione dehydrogenase / alcohol dehydrogenase: adhI-1, adhI-2, adhI-3, adhI-4.
* cis-3-Chloroallyl aldehyde <=> cis-3-Chloroacrylic acid. cis-3-Chloroallyl aldehyde + H2O <=> cis-3-Chloroacrylic acid + 2 H+ (R05238, EC 1.2.1.3). Catalysed by aldehyde dehydrogenase (NAD+): RGR602_CH00669.
* 3-Vinylcatechol <=> 2-Hydroxy-6-oxoocta-2,4,7-trienoate. 3-Vinylcatechol + Oxygen <=> 2-Hydroxy-6-oxoocta-2,4,7-trienoate (R05404, EC 1.13.11.2). Catalysed by catechol 2,3-dioxygenase: RGR602_CH01156.
* Phenylpropanoate <=> cis-3-(Carboxy-ethyl)-3,5-cyclo-hexadiene-1,2-diol. Phenylpropanoate + Oxygen + NADH + H+ <=> cis-3-(Carboxy-ethyl)-3,5-cyclo-hexadiene-1,2-diol + NAD+ (R06782, EC 1.14.12.19). Catalysed by 3-phenylpropionate/trans-cinnamate dioxygenase ferredoxin reductase component: RGR602_CH01271, RGR602_PC02300.
* 4-Chlorocatechol <=> 5-Chloro-2-hydroxymuconic semialdehyde. 4-Chlorocatechol + Oxygen <=> 5-Chloro-2-hydroxymuconic semialdehyde (R05406, EC 1.13.11.2). Catalysed by catechol 2,3-dioxygenase: RGR602_CH01156.
* Lactoyl-CoA <=> (S)-Lactate. Lactoyl-CoA + Acetate <=> (S)-Lactate + Acetyl-CoA (R05508, EC 2.8.3.1). Catalysed by propionate CoA-transferase: RGR602_CH02579.
* cis-2-Chloro-4-carboxymethylenebut-2-en-1,4-olide <=> 2-Chloromaleylacetate. cis-2-Chloro-4-carboxymethylenebut-2-en-1,4-olide + H2O <=> 2-Chloromaleylacetate (R05511, EC 3.1.1.45). Catalysed by carboxymethylenebutenolidase: RGR602_CH00854.
* trans-4-Carboxymethylenebut-2-en-4-olide <=> 2-Maleylacetate. trans-4-Carboxymethylenebut-2-en-4-olide + H2O <=> 2-Maleylacetate (R06838, EC 3.1.1.45). Catalysed by carboxymethylenebutenolidase: RGR602_CH00854.
* Hydroxyatrazine <=> N-Isopropylammelide. Hydroxyatrazine + H2O <=> N-Isopropylammelide + Ethylamine (R05559, EC 3.5.4.43). Catalysed by hydroxydechloroatrazine ethylaminohydrolase: atzB (RGR602_PC00659).
* Urea-1-carboxylate <=> CO2. Urea-1-carboxylate + H2O <=> 2 CO2 + 2 Ammonia (R00005, EC 3.5.1.54). Catalysed by allophanate hydrolase: RGR602_PC00278.
* Biuret <=> Urea-1-carboxylate. Biuret + H2O <=> Urea-1-carboxylate + Ammonia (R05563, EC 3.5.1.84). Catalysed by biuret amidohydrolase: RGR602_PC00258, RGR602_PC00260.
* 2-Chloro-4-hydroxy-6-amino-1,3,5-triazine <=> Ammelide. 2-Chloro-4-hydroxy-6-amino-1,3,5-triazine + H2O <=> Ammelide + Hydrochloric acid (R06966, EC 3.5.4.43). Catalysed by hydroxydechloroatrazine ethylaminohydrolase: atzB.
* D-Mannonate <=> 2-Dehydro-3-deoxy-D-gluconate. D-Mannonate <=> 2-Dehydro-3-deoxy-D-gluconate + H2O (R05606, EC 4.2.1.8). Catalysed by mannonate dehydratase: RGR602_PC01468, uxuA (RGR602_PC02360).
* (4S,7R)-4-Isopropenyl-7-methyl-2-oxo-oxepanone <=> (3S)-6-Hydroxy-3-isopropenyl-heptanoate. (4S,7R)-4-Isopropenyl-7-methyl-2-oxo-oxepanone + H2O <=> (3S)-6-Hydroxy-3-isopropenyl-heptanoate (R06392, EC 3.1.1.83). Catalysed by epsilon-lactone hydrolase: RGR602_PC02341.
* 2,5-Dichloro-carboxymethylenebut-2-en-4-olide <=> 2,5-Dichloro-4-oxohex-2-enedioate. 2,5-Dichloro-carboxymethylenebut-2-en-4-olide + H2O <=> 2,5-Dichloro-4-oxohex-2-enedioate (R06835, EC 3.1.1.45). Catalysed by carboxymethylenebutenolidase: RGR602_CH00854.
* 2,5-Dichloro-4-oxohex-2-enedioate <=> 2-Chloro-3-oxoadipate. 2,5-Dichloro-4-oxohex-2-enedioate + 2 NADH + 2 H+ <=> 2-Chloro-3-oxoadipate + Hydrochloric acid + 2 NAD+ (R06848, EC 1.3.1.32). Catalysed by maleylacetate reductase: RGR602_PC02270.
* 4'-Hydroxyacetophenone <=> 4-Hydroxyphenyl acetate. 4'-Hydroxyacetophenone + NADPH + H+ + Oxygen <=> 4-Hydroxyphenyl acetate + NADP+ + H2O (R06892, EC 1.14.13.84). Catalysed by 4-hydroxyacetophenone monooxygenase: RGR602_PB00162.
* 1-Hydroxymethylnaphthalene <=> 1-Naphthaldehyde. 1-Hydroxymethylnaphthalene + NAD+ <=> 1-Naphthaldehyde + NADH + H+ (R06917, EC 1.1.1.1). Catalysed by alcohol dehydrogenase: RGR602_CH01117; S-(hydroxymethyl)glutathione dehydrogenase / alcohol dehydrogenase: adhI-1, adhI-2, adhI-3, adhI-4.
* (2-Naphthyl)methanol <=> 2-Naphthaldehyde. (2-Naphthyl)methanol + NAD+ <=> 2-Naphthaldehyde + NADH + H+ (R06927, EC 1.1.1.1). Catalysed by alcohol dehydrogenase: RGR602_CH01117; S-(hydroxymethyl)glutathione dehydrogenase / alcohol dehydrogenase: adhI-1, adhI-2, adhI-3, adhI-4.
* Phenylacetonitrile <=> 2-Phenylacetamide. Phenylacetonitrile + H2O <=> 2-Phenylacetamide (R07854, EC 4.2.1.84). Catalysed by nitrile hydratase subunit alpha: nthA; nitrile hydratase subunit beta: nthB.
* 2-Phenylacetamide <=> Phenylacetic acid. 2-Phenylacetamide + H2O <=> Phenylacetic acid + Ammonia (R02540, EC 3.5.1.4). Catalysed by amidase: RGR602_PC02019.
* Bromoxynil <=> 3,5-Dibromo-4-hydroxybenzamide. Bromoxynil + H2O <=> 3,5-Dibromo-4-hydroxybenzamide (R07780, EC 4.2.1.84). Catalysed by nitrile hydratase subunit alpha: nthA; nitrile hydratase subunit beta: nthB.
* Benzonitrile <=> Benzamide. Benzonitrile + H2O <=> Benzamide (R05596, EC 4.2.1.84). Catalysed by nitrile hydratase subunit alpha: nthA; nitrile hydratase subunit beta: nthB.
* Benzamide <=> Benzoate. Benzamide + H2O <=> Benzoate + Ammonia (R05590, EC 3.5.1.4). Catalysed by amidase: RGR602_PC02019.
* Trinitrotoluene <=> 4-Hydroxylamino-2,6-dinitrotoluene. Trinitrotoluene + 2 NADPH + 2 H+ <=> 4-Hydroxylamino-2,6-dinitrotoluene + 2 NADP+ + H2O (R08014, EC 1.-.-.-). Catalysed by N-ethylmaleimide reductase: RGR602_CH02625, RGR602_CH02827.
* 2,4-Diamino-6-nitrotoluene <=> 2,4-Diamino-6-hydroxylaminotoluene (R08034, EC 1.12.99.6). Catalysed by hydrogenase large subunit: hupB (RGR602_PB00080); hydrogenase small subunit: hupA (RGR602_PB00081); uptake hydrogenase large subunit: hupK (RGR602_PB00071).
* Trinitrotoluene <=> 4-Hydroxylamino-2,6-dinitrotoluene. Trinitrotoluene + 2 NADH + 2 H+ <=> 4-Hydroxylamino-2,6-dinitrotoluene + 2 NAD+ + H2O (R08017, EC 1.-.-.-). Catalysed by N-ethylmaleimide reductase: RGR602_CH02625, RGR602_CH02827.
* Trinitrotoluene <=> 2-Hydroxylamino-4,6-dinitrotoluene. Trinitrotoluene + 2 NADH + 2 H+ <=> 2-Hydroxylamino-4,6-dinitrotoluene + 2 NAD+ + H2O (R08042, EC 1.-.-.-). Catalysed by N-ethylmaleimide reductase: RGR602_CH02625, RGR602_CH02827.
* 5-Fluoromuconolactone <=> 2-Maleylacetate. 5-Fluoromuconolactone + H2O <=> 2-Maleylacetate + Hydrofluoric acid (R08120, EC 3.1.1.45). Catalysed by carboxymethylenebutenolidase: RGR602_CH00854.
* 4-Fluoromuconolactone <=> 2-Maleylacetate. 4-Fluoromuconolactone + H2O <=> 2-Maleylacetate + Hydrofluoric acid (R08121, EC 3.1.1.45). Catalysed by carboxymethylenebutenolidase: RGR602_CH00854.
* L-Fucose <=> L-Fucono-1,5-lactone. L-Fucose + NAD+ <=> L-Fucono-1,5-lactone + NADH + H+ (R08926, EC 1.1.1.122). Catalysed by D-threo-aldose 1-dehydrogenase: RGR602_CH00515, RGR602_PA00081, RGR602_PA00085.
* L-Fucono-1,5-lactone <=> L-Fuconate. L-Fucono-1,5-lactone + H2O <=> L-Fuconate (R10689, EC 3.1.1.120). Catalysed by L-fucono-1,5-lactonase: RGR602_PC01232.
* L-Fuconate <=> 2-Dehydro-3-deoxy-L-fuconate. L-Fuconate <=> 2-Dehydro-3-deoxy-L-fuconate + H2O (R03688, EC 4.2.1.68). Catalysed by L-fuconate dehydratase: RGR602_PC01236.
* 2-Dehydro-3-deoxy-L-fuconate <=> 2,4-Diketo-3-deoxy-L-fuconate. 2-Dehydro-3-deoxy-L-fuconate + NAD+ <=> 2,4-Diketo-3-deoxy-L-fuconate + NADH + H+ (R10690, EC 1.1.1.434). Catalysed by 2-dehydro-3-deoxy-L-fuconate 4-dehydrogenase: RGR602_PC01237.
* 2,3,5-Trichlorodienelactone <=> 2,3,5-Trichloromaleylacetate. 2,3,5-Trichlorodienelactone + H2O <=> 2,3,5-Trichloromaleylacetate (R09136, EC 3.1.1.45). Catalysed by carboxymethylenebutenolidase: RGR602_CH00854.
* 2,3,5-Trichloromaleylacetate <=> 2,4-Dichloro-3-oxoadipate. 2,3,5-Trichloromaleylacetate + 2 NADH + 2 H+ <=> 2,4-Dichloro-3-oxoadipate + 2 NAD+ + Hydrochloric acid (R09137, EC 1.3.1.32). Catalysed by maleylacetate reductase: RGR602_PC02270.
* 2,3,5-Trichloromaleylacetate <=> 2,4-Dichloro-3-oxoadipate. 2,3,5-Trichloromaleylacetate + 2 NADPH + 2 H+ <=> 2,4-Dichloro-3-oxoadipate + 2 NADP+ + Hydrochloric acid (R09138, EC 1.3.1.32). Catalysed by maleylacetate reductase: RGR602_PC02270.
* 3-Chloro-2-methyldienelactone <=> 3-Chloro-2-methylmaleylacetate. 3-Chloro-2-methyldienelactone + H2O <=> 3-Chloro-2-methylmaleylacetate (R09220, EC 3.1.1.45). Catalysed by carboxymethylenebutenolidase: RGR602_CH00854.
* 2-Chloro-5-methyl-cis-dienelactone <=> 2-Chloro-5-methylmaleylacetate. 2-Chloro-5-methyl-cis-dienelactone + H2O <=> 2-Chloro-5-methylmaleylacetate (R09222, EC 3.1.1.45). Catalysed by carboxymethylenebutenolidase: RGR602_CH00854.
* 2-Chloro-5-methylmaleylacetate <=> 5-Methylmaleylacetate. 2-Chloro-5-methylmaleylacetate + NADH + H+ <=> 5-Methylmaleylacetate + NAD+ + Hydrochloric acid (R09223, EC 1.3.1.32). Catalysed by maleylacetate reductase: RGR602_PC02270.
* 5-Methylmaleylacetate <=> 2-Methyl-3-oxoadipate. 5-Methylmaleylacetate + NADH + H+ <=> 2-Methyl-3-oxoadipate + NAD+ (R09224, EC 1.3.1.32). Catalysed by maleylacetate reductase: RGR602_PC02270.
* 1D-chiro-Inositol <=> 1-Keto-D-chiro-inositol. 1D-chiro-Inositol + NAD+ <=> 1-Keto-D-chiro-inositol + NADH + H+ (R09951, EC 1.1.1.369). Catalysed by myo-inositol 2-dehydrogenase / D-chiro-inositol 1-dehydrogenase: idhA-1, idhA-2, iolG, idhA-3.
* 1-Keto-D-chiro-inositol <=> 2,4,6/3,5-Pentahydroxycyclohexanone (R09952, EC 5.3.99.11). Catalysed by 2-keto-myo-inositol isomerase: RGR602_PC00464.
* Methanesulfonic acid <=> Sulfite. Methanesulfonic acid + Reduced FMN + Oxygen <=> FMN + Sulfite + H2O + Formaldehyde (R10206, EC 1.14.14.34, 1.14.14.5). Catalysed by FMN reductase: RGR602_PA00133, msuE-1 (RGR602_PB00136), msuE-2 (RGR602_PC00173), msuE-3 (RGR602_PC00196), msuE-4 (RGR602_PC01439); alkanesulfonate monooxygenase: ssuD-1 (RGR602_CH02183), ssuD-2 (RGR602_PC00162), RGR602_PC00199, ssuD-3 (RGR602_PC00209).
* 2-Furoyl-CoA <=> S-(5-Hydroxy-2-furoyl)-CoA. 2-Furoyl-CoA + Acceptor + H2O <=> S-(5-Hydroxy-2-furoyl)-CoA + Reduced acceptor (R02987, EC 1.3.99.8). Catalysed by 2-furoyl-CoA dehydrogenase FAD binding subunit: coxM-2 (RGR602_PA00038).
* D-Glucosaminate-6-phosphate <=> 2-Dehydro-3-deoxy-6-phospho-D-gluconate. D-Glucosaminate-6-phosphate <=> 2-Dehydro-3-deoxy-6-phospho-D-gluconate + Ammonia (R10408, EC 4.3.1.29). Catalysed by D-glucosaminate-6-phosphate ammonia-lyase: RGR602_PC01043.
* Guanidine <=> Carboxyguanidine. ATP + Guanidine + HCO3- <=> ADP + Orthophosphate + Carboxyguanidine (R13626, EC 6.3.4.26). Catalysed by urea/guanidine carboxylase: RGR602_PC00279.

## Other genes on the map
* kduI (RGR602_PC01294): 4-deoxy-L-threo-5-hexosulose-uronate ketol-isomerase [K01815; EC 5.3.1.17]
* fucU (RGR602_CH00483): L-fucose mutarotase [K02431; EC 5.1.3.29]
* RGR602_CH00514: L-fucose mutarotase protein [K02431; EC 5.1.3.29]
* RGR602_PC00069: L-fucose mutarotase protein [K02431; EC 5.1.3.29]
* fdxB-1 (RGR602_CH02127): ferredoxin-6 [K04755]
* RGR602_PC02299: 2Fe-2S ferredoxin-like protein [K04755]
* RGR602_PC01015: cupin 2 domain-containing protein [K26933; EC 4.2.99.25]

## Modules complete in this genome
* Pentose phosphate pathway (Pentose phosphate cycle) (M00004)
* Pentose phosphate pathway, oxidative phase, glucose-6P => ribulose-5P (M00006)
* Pentose phosphate pathway, non-oxidative phase, fructose-6P => ribose-5P (M00007)
* Entner-Doudoroff pathway, glucose-6P => glyceraldehyde-3P + pyruvate (M00008)
* Denitrification, nitrate => nitrogen (M00529)
* Assimilatory nitrate reduction, nitrate => ammonia (M00531)
* CAM (Crassulacean acid metabolism), light (M00169)
* Nitrogen fixation, nitrogen => ammonia (M00175)
* Ectoine degradation, ectoine => aspartate (M00919)
